Alanine, aspartate and glutamate metabolism in Lactobacillus crispatus
Subsystem of Lactobacillus crispatus strain UMNLC15 (Tjmoutinho/Lactobacillus), a genome-scale metabolic model of Lactobacillus crispatus. It holds 9 reactions and 8 genes.
The model file names no subsystems; reactions are grouped by the subsystem or pathway that their identifiers have in BiGG, VMH, KEGG or MetaCyc, so a group may be only a fragment of its pathway.

reaction | equation | compartment | EC | gene rule | PMID
rxn00509_c: Succinate-semialdehyde:NADP+ oxidoreductase | H2O + NADP + 4-Oxobutanoate -> NADPH + Succinate + 2 H+ | cytosol | 1.2.1.16, 1.2.1.79 | 47770__SBML_DOTPSBML_DOT__peg_._355 | -
rxn00345_c: N-Acetyl-L-aspartate amidohydrolase | H2O + N-Acetyl-L-aspartate <-> Acetate + L-Aspartate | cytosol | 3.5.1.15 | 47770__SBML_DOTPSBML_DOT__peg_._1710 | -
rxn00416_c: L-aspartate:L-glutamine amido-ligase (AMP-forming) | H2O + ATP + L-Aspartate + L-Glutamine -> PPi + AMP + L-Glutamate + 2 H+ + L-Asparagine | cytosol | 6.3.5.4 | 47770__SBML_DOTPSBML_DOT__peg_._462 | -
rxn00187_c: L-Glutamate:ammonia ligase (ADP-forming) | ATP + NH3 + L-Glutamate -> ADP + Phosphate + L-Glutamine + H+ | cytosol | 6.3.1.2 | 47770__SBML_DOTPSBML_DOT__peg_._618 | -
rxn00189_c: L-Glutamine amidohydrolase | H2O + L-Glutamine -> NH3 + L-Glutamate | cytosol | 3.5.1.2, 3.5.1.38, 6.3.5.4 | 47770__SBML_DOTPSBML_DOT__peg_._2117 | -
rxn00260_c: L-Aspartate:2-oxoglutarate aminotransferase | 2-Oxoglutarate + L-Aspartate <-> L-Glutamate + Oxaloacetate | cytosol | 2.6.1.1 | 47770__SBML_DOTPSBML_DOT__peg_._177 | -
rxn00340_c: L-Aspartate:ammonia ligase (AMP-forming) | ATP + NH3 + L-Aspartate -> PPi + AMP + 2 H+ + L-Asparagine | cytosol | 6.3.1.1, 6.3.5.4 | 47770__SBML_DOTPSBML_DOT__peg_._136 | -
rxn00508_c: Succinate-semialdehyde:NAD+ oxidoreductase | H2O + NAD + 4-Oxobutanoate -> NADH + Succinate + 2 H+ | cytosol | 1.2.1.16, 1.2.1.24 | 47770__SBML_DOTPSBML_DOT__peg_._355 | -
rxn00113_c: Carbon-dioxide:ammonia ligase (ADP-forming,carbamate-phosphorylating) | H2O + 2 ATP + CO2 + NH3 <-> 2 ADP + Phosphate + 3 H+ + Carbamoylphosphate | cytosol | 6.3.4.16, 6.3.4.16- | 47770__SBML_DOTPSBML_DOT__peg_._61 | -